One subsystem of SRR9206388.asm1 (Gibbons-Lab/2021_microbiome_course_data), a genome-scale metabolic model of an organism or community that the file does not name: 35 reactions and 18 genes.
The model file names no subsystems; reactions are grouped by the subsystem or pathway that their identifiers have in BiGG, VMH, KEGG or MetaCyc, so a group may be only a fragment of its pathway.

- D-Alanyl-D-alanine + H2O → 2 D-Alanine in the cytosol. D-alanine-D-alanine dipeptidase (EC 3.4.13.22), encoded by k141_644_290.
- L-alanine-L-glutamate + H2O → L-Alanine + L-Glutamate in the cytosol. L-alanyl-gamma-L-glutamate peptidase (EC 3.4.13.18), encoded by k141_432_100 or k141_644_44.
- H2O + Two disacharide linked murein units, pentapeptide crosslinked tetrapeptide (A2pm->D-ala) (middle of chain) → Two linked disacharide pentapeptide and tetrapeptide murein units (uncrosslinked, middle of chain) in the periplasm. Murein D,D-endopeptidase (murein5px4p) (periplasm), encoded by k141_164_240 or k141_408_78 or k141_644_62.
- H2O + Three disacharide linked murein units (tetrapeptide crosslinked tetrapeptide (A2pm->D-ala) & tetrapeptide corsslinked tetrapeptide (A2pm->D-ala)) (middle of chain) → Three disacharide linked murein units (tetrapeptide crosslinked tetrapeptide (A2pm->D-ala), one uncrosslinked tetrapaptide) (middle of chain) in the periplasm. Murein D,D-endopeptidase (murein4px4px4p) (periplasm), encoded by k141_164_240 or k141_408_78 or k141_644_62.
- Three disacharide linked murein units (tetrapeptide crosslinked tetrapeptide (A2pm->D-ala), one uncrosslinked tetrapaptide) (middle of chain) → N-Acetyl-D-glucosamine(anhydrous)N-Acetylmuramyl-tetrapeptide + Two disacharide linked murein units, tetrapeptide corsslinked tetrapeptide (A2pm->D-ala) (middle of chain) in the periplasm. Murein lytic transglycosylase (murein4px4p4p) (periplasm), encoded by k141_432_155 or k141_609_100 or k141_644_59.
- N-Acetyl-D-glucosamine(anhydrous)N-Acetylmuramyl-tetrapeptide + H2O → L-alanine-D-glutamate-meso-2,6-diaminoheptanedioate-D-alanine + N-Acetyl-D-glucosamine(anhydrous)N-Acetylmuramic acid in the periplasm. N-Acetyl-D-glucosamine(anhydrous)N-Acetylmuramyl-tetrapeptide amidase (periplasm), encoded by k141_609_387.
- L-alanine-D-glutamate-meso-2,6-diaminoheptanedioate-D-alanine + H2O → L-alanine-D-glutamate-meso-2,6-diaminoheptanedioate + D-Alanine in the periplasm. Tetrapeptide L,D-carboxypeptidase (periplasm), encoded by k141_164_240.
- L-alanine-D-glutamate-meso-2,6-diaminoheptanedioate [periplasm] + ATP [cytosol] + H2O [cytosol] → L-alanine-D-glutamate-meso-2,6-diaminoheptanedioate [cytosol] + ADP [cytosol] + H+ [cytosol] + Phosphate [cytosol]. Tripeptide (LalaDgluMdap) transport via ABC system (periplasm), encoded by k141_109_137.
- L-alanine-D-glutamate-meso-2,6-diaminoheptanedioate + ATP + UDP-N-acetylmuramate → ADP + H+ + Phosphate + UDP-N-acetylmuramoyl-L-alanyl-D-gamma-glutamyl-meso-2,6-diaminopimelate in the cytosol. UDP-N-acetylmuramate:L-alanyl-gamma-D-glutamyl-meso-diaminopimelate ligase, encoded by k141_390_155.
- L-alanine-D-glutamate-meso-2,6-diaminoheptanedioate-D-alanine [periplasm] + ATP [cytosol] + H2O [cytosol] → L-alanine-D-glutamate-meso-2,6-diaminoheptanedioate-D-alanine [cytosol] + ADP [cytosol] + H+ [cytosol] + Phosphate [cytosol]. Tetrapeptide (LalaDgluMdapDala) transport via ABC system (periplasm), encoded by k141_109_137.
- L-alanine-D-glutamate-meso-2,6-diaminoheptanedioate-D-alanine + H2O → L-alanine-D-glutamate-meso-2,6-diaminoheptanedioate + D-Alanine in the cytosol. Tetrapeptide L,D-carboxypeptidase, encoded by k141_516_6.
- L-alanine-D-glutamate-meso-2,6-diaminoheptanedioate-D-alanine + ATP + UDP-N-acetylmuramate → ADP + H+ + Phosphate + UDP-N-acetylmuramoyl-L-alanyl-D-gamma-glutamyl-meso-2,6-diaminopimelate-D-alanine in the cytosol. UDP-N-acetylmuramate:L-alanyl-gamma-D-glutamyl-meso-diaminopimelate-D-alanine ligase, encoded by k141_390_155.
- H2O + UDP-N-acetylmuramoyl-L-alanyl-D-gamma-glutamyl-meso-2,6-diaminopimelate-D-alanine → D-Alanine + UDP-N-acetylmuramoyl-L-alanyl-D-gamma-glutamyl-meso-2,6-diaminopimelate in the cytosol. UDP-N-acetylmuramoyl-L-alanyl-D-gamma-glutamyl-meso-2,6-diaminopimelate-D-alanine L,D-carboxypeptidase, encoded by k141_516_6.
- N-Acetyl-D-glucosamine(anhydrous)N-Acetylmuramic acid [periplasm] + H+ [periplasm] → N-Acetyl-D-glucosamine(anhydrous)N-Acetylmuramic acid [cytosol] + H+ [cytosol]. GlcNAc-anhMurNAc transport in via proton symport (periplasm), encoded by k141_390_277.
- N-Acetyl-D-glucosamine(anhydrous)N-Acetylmuramic acid + H2O → N-Acetyl-D-glucosamine + 1,6-anhydrous-N-Acetylmuramate in the cytosol. N-Acetyl-D-glucosamine(anhydrous)N-Acetylmuramyl beta -1,4-N-acetylglucosaminidase, encoded by k141_644_224.
- N-Acetyl-D-glucosamine + ATP → N-Acetyl-D-glucosamine 6-phosphate + ADP + H+ in the cytosol. N-acetylglucosamine kinase (EC 2.7.1.59), no gene assigned.
- 1,6-anhydrous-N-Acetylmuramate + ATP + H2O → N-acetylmuramate 6-phosphate + ADP + H+ in the cytosol. 1,6-anhydrous-N-Acetylmuramate kinase, no gene assigned.
- N-Acetyl-D-glucosamine(anhydrous)N-Acetylmuramyl-tetrapeptide + H2O → D-Alanine + N-Acetyl-D-glucosamine(anhydrous)N-Acetylmuramyl-tripeptide in the periplasm. N-Acetyl-D-glucosamine(anhydrous)N-Acetylmuramyl-tetrapeptide L,D-carboxypeptidase (periplasmic), encoded by k141_164_240.
- N-Acetyl-D-glucosamine(anhydrous)N-Acetylmuramyl-tripeptide + H2O → L-alanine-D-glutamate-meso-2,6-diaminoheptanedioate + N-Acetyl-D-glucosamine(anhydrous)N-Acetylmuramic acid in the periplasm. N-Acetyl-D-glucosamine(anhydrous)N-Acetylmuramyl-tripeptide amidase (periplasm), encoded by k141_609_387.
- N-Acetyl-D-glucosamine(anhydrous)N-Acetylmuramyl-tripeptide [periplasm] + H+ [periplasm] → N-Acetyl-D-glucosamine(anhydrous)N-Acetylmuramyl-tripeptide [cytosol] + H+ [cytosol]. GlcNAc-anhMurNAc tripeptide transport in via proton symport (periplasm), encoded by k141_390_277.
- N-Acetyl-D-glucosamine(anhydrous)N-Acetylmuramyl-tripeptide + H2O → L-alanine-D-glutamate-meso-2,6-diaminoheptanedioate + N-Acetyl-D-glucosamine(anhydrous)N-Acetylmuramic acid in the cytosol. N-Acetyl-D-glucosamine(anhydrous)N-Acetylmuramyl-tripeptide amidase, encoded by k141_609_387.
- N-Acetyl-D-glucosamine(anhydrous)N-Acetylmuramyl-tripeptide + H2O → N-Acetyl-D-glucosamine + 1,6-anhydrous-N-Acetylmuramyl-tripeptide in the cytosol. N-Acetyl-D-glucosamine(anhydrous)N-Acetylmuramyl-tripeptide beta -1,4-N-acetylglucosaminidase, encoded by k141_644_224.
- 1,6-anhydrous-N-Acetylmuramyl-tripeptide + H2O → L-alanine-D-glutamate-meso-2,6-diaminoheptanedioate + 1,6-anhydrous-N-Acetylmuramate in the cytosol. Anhydrous-N-Acetylmuramyl-tripeptide amidase, encoded by k141_609_387.
- N-Acetyl-D-glucosamine(anhydrous)N-Acetylmuramyl-tetrapeptide [periplasm] + H+ [periplasm] → N-Acetyl-D-glucosamine(anhydrous)N-Acetylmuramyl-tetrapeptide [cytosol] + H+ [cytosol]. GlcNAc-anhMurNAc tetrapeptide transport in via proton symport (periplasm), encoded by k141_390_277.
- N-Acetyl-D-glucosamine(anhydrous)N-Acetylmuramyl-tetrapeptide + H2O → L-alanine-D-glutamate-meso-2,6-diaminoheptanedioate-D-alanine + N-Acetyl-D-glucosamine(anhydrous)N-Acetylmuramic acid in the cytosol. N-Acetyl-D-glucosamine(anhydrous)N-Acetylmuramyl-tetrapeptide amidase, encoded by k141_609_387.
- N-Acetyl-D-glucosamine(anhydrous)N-Acetylmuramyl-tetrapeptide + H2O → D-Alanine + N-Acetyl-D-glucosamine(anhydrous)N-Acetylmuramyl-tripeptide in the cytosol. N-Acetyl-D-glucosamine(anhydrous)N-Acetylmuramyl-tetrapeptide L,D-carboxypeptidase, encoded by k141_516_6.
- N-Acetyl-D-glucosamine(anhydrous)N-Acetylmuramyl-tetrapeptide + H2O → N-Acetyl-D-glucosamine + 1,6-anhydrous-N-Acetylmuramyl-tetrapeptide in the cytosol. N-Acetyl-D-glucosamine(anhydrous)N-Acetylmuramyl-tetrapeptide beta -1,4-N-acetylglucosaminidase, encoded by k141_644_224.
- 1,6-anhydrous-N-Acetylmuramyl-tetrapeptide + H2O → L-alanine-D-glutamate-meso-2,6-diaminoheptanedioate-D-alanine + 1,6-anhydrous-N-Acetylmuramate in the cytosol. Anhydrous-N-Acetylmuramyl-tetrapeptide amidase, encoded by k141_609_387.
- 1,6-anhydrous-N-Acetylmuramyl-tetrapeptide + H2O → D-Alanine + 1,6-anhydrous-N-Acetylmuramyl-tripeptide in the cytosol. Anhydrous-N-Acetylmuramyl-tetrapeptide L,D-carboxypeptidase, encoded by k141_516_6.
- H2O + Two disacharide linked murein units, tetrapeptide corsslinked tetrapeptide (A2pm->D-ala) (middle of chain) → Two linked disacharide tetrapeptide murein units (uncrosslinked, middle of chain) in the periplasm. Murein D,D-endopeptidase (murein4px4p) (periplasm), encoded by k141_164_240 or k141_408_78 or k141_644_62.
- Two linked disacharide tetrapeptide murein units (uncrosslinked, middle of chain) → 2 N-Acetyl-D-glucosamine(anhydrous)N-Acetylmuramyl-tetrapeptide in the periplasm. Murein lytic transglycosylase (murein4p4p) (periplasm), encoded by k141_432_155 or k141_609_100 or k141_644_59.
- H2O + Two disacharide linked murein units, tripeptide crosslinked tripeptide (A2pm->A2pm) (middle of chain) → Two linked disacharide tripeptide murein units (uncrosslinked, middle of chain) in the periplasm. Murein L,D-endopeptidase (murein3px3p) (periplasm), encoded by k141_464_17 or k141_496_8 or k141_609_2 or k141_644_62.
- Two linked disacharide tripeptide murein units (uncrosslinked, middle of chain) → 2 N-Acetyl-D-glucosamine(anhydrous)N-Acetylmuramyl-tripeptide in the periplasm. Murein lytic transglycosylase (murein3p3p) (periplasm), encoded by k141_432_155 or k141_609_100 or k141_644_59.
- H2O + Two disacharide linked murein units, pentapeptide corsslinked tripeptide (A2pm->A2pm) (middle of chain) → Two linked disacharide pentapeptide and tripeptide murein units (uncrosslinked, middle of chain) in the periplasm. Murein L,D-endopeptidase (murein5px3p) (periplasm), encoded by k141_464_17 or k141_496_8 or k141_609_2 or k141_644_62.
- Two linked disacharide tetrapeptide and tripeptide murein units (uncrosslinked, middle of chain) → N-Acetyl-D-glucosamine(anhydrous)N-Acetylmuramyl-tripeptide + N-Acetyl-D-glucosamine(anhydrous)N-Acetylmuramyl-tetrapeptide in the periplasm. Murein lytic transglycosylase (murein4p3p) (periplasm), encoded by k141_432_155 or k141_609_100 or k141_644_59.

Subsystem: Murein Recycling